De Novo Triacylglycerol Biosynthesis TG(20:1(11Z)/14:1(9Z)/20:2(11Z,14Z)) (SMP0140930, PW142598)

Organism: Mus musculus
Category: Metabolite Pathway / Metabolic
Propagated by homology from PW035322

Description:
A triglyceride (TG, triacylglycerol, TAG, or triacylglyceride) is an ester derived from glycerol and three fatty acids. Triglycerides are the main constituents of body fat in humans and other animals, as well as vegetable fat. They are also present in the blood to enable the bidirectional transference of adipose fat and blood glucose from the liver, and are a major component of human skin oils. (Wikipedia) De novo biosynthesis of triglycerides is also known as the phosphatidic acid pathway, and it is mainly associated with the liver and adipose tissue. All membrane-localized enzymes are coloured dark green in the image. First, dihydroxyacetone phosphate (or glycerone phosphate) from glycolysis is used by the cytosolic enzyme glycerol-3-phosphate dehydrogenase [NAD(+)] to synthesize sn-glycerol 3-phosphate. Second, the mitochondrial outer membrane enzyme glycerol-3-phosphate acyltransferase esterifies an acyl-group to the sn-1 position of sn-glycerol 3-phosphate to form 1-acyl-sn-glycerol 3-phosphate (lysophosphatidic acid or LPA). The next three steps are localized to the endoplasmic reticulum membrane. The enzyme 1-acyl-sn-glycerol-3-phosphate acyltransferase converts LPA into phosphatidic acid (1,2-diacyl-sn-glycerol 3-phosphate) by esterifying an acyl-group to the sn-2 position of the glycerol backbone. Next, magnesium-dependent phosphatidate phosphatase catalyzes the conversion of phosphatidic acid into diacylglycerol. Last, the enzyme diacylglycerol O-acyltransferase synthesizes triacylglycerol from diacylglycerol and a fatty acyl-CoA.

Reactions among these elements:
1. Dihydroxyacetone phosphate + NADH => Glycerol 3-phosphate + NAD; catalyst: Glycerol-3-phosphate dehydrogenase [NAD(+)], cytoplasmic (Gpd1)
2. Gondoyl-CoA + Glycerol 3-phosphate => Coenzyme A + LysoPA(20:1(11Z)/0:0); catalyst: Glycerol-3-phosphate acyltransferase (Gpam)
3. LysoPA(20:1(11Z)/0:0) + Myristoleoyl-CoA => Coenzyme A + PA(20:1(11Z)/14:1(9Z)); catalyst: 1-Acyl-sn-glycerol-3-phosphate acyltransferase
4. PA(20:1(11Z)/14:1(9Z)) + Water => DG(20:1(11Z)/14:1(9Z)/0:0) + Phosphate; catalyst: Phosphatidate phosphatase
5. DG(20:1(11Z)/14:1(9Z)/0:0) + Eicosadienoyl-CoA => TG(20:1(11Z)/14:1(9Z)/20:2(11Z,14Z)) + Coenzyme A; catalyst: Diacylglycerol O-acyltransferase

Proteins:
Glycerol-3-phosphate dehydrogenase [NAD(+)], cytoplasmic (Gpd1, P13707); Glycerol-3-phosphate dehydrogenase [NAD(+)], cytoplasmic (Gpd1, Q5DTS5); Glycerol-3-phosphate acyltransferase; 1-acyl-sn-glycerol-3-phosphate acyltransferase

Genes in the diagram:
Gpam, Agpat1, Lpin1, Dgat1

Metabolites:
Coenzyme A; DG(20:1(11Z)/14:1(9Z)/0:0); Dihydroxyacetone phosphate; Eicosadienoyl-CoA; Glycerol 3-phosphate; Gondoyl-CoA; Hydrogen Ion; LysoPA(20:1(11Z)/0:0); Myristoleoyl-CoA; NAD; NADH; PA(20:1(11Z)/14:1(9Z)); Phosphate; TG(20:1(11Z)/14:1(9Z)/20:2(11Z,14Z)); Water

References:
PMID 3027100, PMID 3755721, PMID 3015943, PMID 1721057, PMID 16682971, PMID 16141072, PMID 9299423, PMID 14656967, PMID 15367102, PMID 11792863, PMID 11138012, PMID 9789033